Pyrimidine metabolism in Corynebacterium ulcerans
Subsystem of 65058.66 (emmamglass/Bacterial_Pathogens_GENRE_Database), a genome-scale metabolic model of Corynebacterium ulcerans. It holds 70 reactions and 70 genes.
The model file names no subsystems; reactions are grouped by the subsystem or pathway that their identifiers have in BiGG, VMH, KEGG or MetaCyc, so a group may be only a fragment of its pathway.
Identifiers like cun:Cul210932_0991 are KEGG genes, often of other species, which seem to stand in for this genome's matching genes.

1. Deoxycytidine Triphosphate:Dna Deoxynucleotidyltransferase (Dna-Directed) (rxn05818_c), EC 2.7.7.7
   PPi → dCTP  (cytosol)
   Genes: cun:Cul210932_0991 or sma:SAVERM_2004 or psj:PSJM300_01935 or cun:Cul210932_1033 or cun:Cul210932_0208 or cul:CULC22_00002 or kbs:EPA93_43445 or rca:Rcas_1545 or cun:Cul210932_0220 or mic:Mic7113_6438 or cul:CULC22_01493 or aae:aq_1855 or apb:SAR116_1268 or cuj:CUL131002_1670c or mesp:C1M53_11155 or cun:Cul210932_0957 or rht:NT26_3932 or fia:NA23_03730 or cun:Cul210932_1556 or cun:Cul210932_0285 or sphd:HY78_02190

2. dCTP:cytidine 5'-phosphotransferase (rxn01705_c), EC 2.7.1.48
   dCTP + Cytidine ⇌ CMP + H+ + dCDP  (cytosol)
   Genes: dva:DAD186_15460

3. 2'-Deoxycytidine diphosphate:oxidized-thioredoxin 2'-oxidoreductase (rxn30430_c), EC 1.17.4.1
   CDP + trdrd ⇌ dCDP + H2O + trdox  (cytosol)
   Genes: cul:CULC22_01901 or cul:CULC22_01845 or pml:ATP_00187 or cul:CULC22_01847 or mkr:MKOR_38700 or pzi:CWO85_01355

4. dCTP:uridine 5'-phosphotransferase (rxn01674_c), EC 2.7.1.48
   Uridine + dCTP ⇌ H+ + UMP + dCDP  (cytosol)
   Genes: dva:DAD186_15460

5. Rxnqt-4150 (rxn31059_c), EC 3.1.3.5
   UMP + H2O → Uridine + Phosphate  (cytosol)
   Genes: ibu:IB211_02952c or bln:Blon_2163

6. ITP:uridine 5'-phosphotransferase (rxn00715_c), EC 2.7.1.48
   ITP + Uridine ⇌ H+ + IDP + UMP  (cytosol)
   Genes: dva:DAD186_15460

7. ITP:cytidine 5'-phosphotransferase (rxn00707_c), EC 2.7.1.48
   ITP + Cytidine ⇌ CMP + H+ + IDP  (cytosol)
   Genes: dva:DAD186_15460

8. dUTP:uridine 5'-phosphotransferase (rxn01679_c), EC 2.7.1.48
   dUTP + Uridine ⇌ H+ + UMP + dUDP  (cytosol)
   Genes: dva:DAD186_15460

9. dGTP:uridine 5'-phosphotransferase (rxn01370_c), EC 2.7.1.48
   dGTP + Uridine ⇌ H+ + UMP + dGDP  (cytosol)
   Genes: dva:DAD186_15460

10. GTP:uridine 5'-phosphotransferase (rxn38833_c), EC 2.7.1.48
   GTP + Uridine ⇌ GDP + H+ + UMP  (cytosol)
   Genes: dva:DAD186_15460

11. UTP:uridine 5'-phosphotransferase (rxn00712_c), EC 2.7.1.48
   UTP + Uridine ⇌ UDP + H+ + UMP  (cytosol)
   Genes: dva:DAD186_15460

12. dTTP:uridine 5'-phosphotransferase (rxn01516_c), EC 2.7.1.48
   Uridine + TTP ⇌ H+ + UMP + dTDP  (cytosol)
   Genes: dva:DAD186_15460

13. ATP:uridine 5'-phosphotransferase (rxn38831_c), EC 2.7.1.48
   ATP + Uridine ⇌ ADP + H+ + UMP  (cytosol)
   Genes: dva:DAD186_15460

14. dATP:uridine 5'-phosphotransferase (rxn01129_c), EC 2.7.1.48
   dATP + Uridine ⇌ H+ + UMP + dADP  (cytosol)
   Genes: dva:DAD186_15460

15. Ump Kinase (rxn32095_c), EC 2.7.4.14, 2.7.4.22, 2.7.4.4
   ATP + H+ + UMP ⇌ ADP + UDP  (cytosol)
   Genes: cul:CULC22_01418 or cue:CULC0102_1155

16. dATP:cytidine 5'-phosphotransferase (rxn01128_c), EC 2.7.1.48
   dATP + Cytidine ⇌ CMP + H+ + dADP  (cytosol)
   Genes: dva:DAD186_15460

17. dTTP:cytidine 5'-phosphotransferase (rxn01515_c), EC 2.7.1.48
   TTP + Cytidine ⇌ dTDP + CMP + H+  (cytosol)
   Genes: dva:DAD186_15460

18. Thymidylate Kinase (rxn33672_c), EC 2.7.4.12, 2.7.4.13, 2.7.4.9
   ATP + H+ + dTMP ⇌ ADP + dTDP  (cytosol)
   Genes: cue:CULC0102_0675

19. Dtdp Phosphotransferase (rxn32898_c), EC 2.7.4.6
   ATP + dTDP ⇌ ADP + TTP  (cytosol)
   Genes: cuc:CULC809_01670

20. dGTP:cytidine 5'-phosphotransferase (rxn01510_c), EC 2.7.1.48
   dGTP + Cytidine ⇌ CMP + H+ + dGDP  (cytosol)
   Genes: dva:DAD186_15460

21. 2'-Deoxyuridine 5'-diphosphate:oxidized-thioredoxin (rxn30431_c), EC 1.17.4.1
   UDP + trdrd ⇌ dUDP + H2O + trdox  (cytosol)
   Genes: cul:CULC22_01901 or cul:CULC22_01845 or pml:ATP_00187 or cul:CULC22_01847 or mkr:MKOR_38700 or pzi:CWO85_01355

22. dUTP:cytidine 5'-phosphotransferase (rxn01706_c), EC 2.7.1.48
   dUTP + Cytidine ⇌ CMP + H+ + dUDP  (cytosol)
   Genes: dva:DAD186_15460

23. ATP:dUMP phosphotransferase (rxn30447_c), EC 2.7.4.4, 2.7.4.9
   ATP + H+ + dUMP ⇌ ADP + dUDP  (cytosol)
   Genes: cue:CULC0102_0675

24. Dudp Phosphotransferase (rxn33340_c), EC 2.7.4.6
   ATP + dUDP ⇌ ADP + dUTP  (cytosol)
   Genes: cuc:CULC809_01670

25. Dutp Pyrophosphatase (rxn32257_c), EC 3.6.1.19, 3.6.1.23
   H2O + dUTP → PPi + 2 H+ + dUMP  (cytosol)
   Genes: cst:CLOST_0588 or cun:Cul210932_1833 or cun:Cul210932_0793 or cul:CULC22_01313

26. 5'-Nucleotidase (Dump) (rxn29956_c), EC 3.1.3.5
   dUMP + H2O → Deoxyuridine + Phosphate  (cytosol)
   Genes: ibu:IB211_02952c or bln:Blon_2163

27. Deoxycytidine aminohydrolase (rxn01800_c), EC 3.5.4.14, 3.5.4.5
   H2O + H+ + Deoxycytidine ⇌ NH3 + Deoxyuridine  (cytosol)
   Genes: cul:CULC22_02225 or dau:Daud_2046

28. deoxyuridine:orthophosphate 2-deoxy-D-ribosyltransferase (rxn01799_c), EC 2.4.2.1, 2.4.2.23, 2.4.2.3
   Phosphate + Deoxyuridine ⇌ Uracil + deoxyribose-1-phosphate  (cytosol)
   Genes: cun:Cul210932_2202 or cul:CULC22_00209

29. UMP diphosphorylase (rxn29942_c), EC 2.4.2.9
   Uracil + PRPP → PPi + H+ + UMP  (cytosol)
   Genes: cun:Cul210932_1300 or cul:CULC22_00523

30. Thymidine:Phosphate Deoxy-Alpha-D-Ribosyltransferase (rxn01146_c), EC 2.4.2.2, 2.4.2.4
   Phosphate + Thymidine ⇌ deoxyribose-1-phosphate + Thymine  (cytosol)
   Genes: cun:Cul210932_2202

31. 5,10-Methylenetetrahydrofolate:dUMP C-methyltransferase (rxn32556_c), EC 2.1.1.45
   5-10-Methylenetetrahydrofolate + dUMP → dTMP + Dihydrofolate  (cytosol)
   Genes: cul:CULC22_00688

32. 5'-nucleotidase (dTMP) (rxn29955_c), EC 3.1.3.35, 3.1.3.5
   dTMP + H2O → Thymidine + Phosphate  (cytosol)
   Genes: ibu:IB211_02952c or bln:Blon_2163

33. 5,10-Methylenetetrahydrofolate,Nadph:Dump C-Methyltransferase (rxn04464_c), EC 2.1.1.148
   5-10-Methylenetetrahydrofolate + dUMP + FADH2 ⇌ FAD + Tetrahydrofolate + dTMP  (cytosol)
   Genes: cul:CULC22_01375

34. Dctp Deaminase (rxn32567_c), EC 3.5.4.13
   H2O + H+ + dCTP ⇌ NH3 + dUTP  (cytosol)
   Genes: cul:CULC22_02161

35. Thioredoxin Reductase (Nadph) (rxn32758_c), EC 1.6.4.5, 1.8.1.9
   NADPH + H+ + trdox ⇌ NADP + trdrd  (cytosol)
   Genes: cuc:CULC809_02188 or goc:CXX93_12790 or tsm:ASU32_13775 or tmar:MARIT_0467

36. Cytidine Deaminase (rxn33463_c), EC 3.5.4.5
   H2O + H+ + Cytidine ⇌ NH3 + Uridine  (cytosol)
   Genes: cul:CULC22_02225 or dau:Daud_2046

37. Cytidylate Kinase (rxn28376_c), EC 2.7.4.14, 2.7.4.25
   ATP + H+ + dCMP ⇌ ADP + dCDP  (cytosol)
   Genes: cue:CULC0102_1155

38. Dcdp Phosphotransferase (rxn32308_c), EC 2.7.4.6
   ATP + dCDP ⇌ ADP + dCTP  (cytosol)
   Genes: cuc:CULC809_01670

39. dCTP nucleotidohydrolase (rxn01222_c), EC 3.6.1.12, 3.6.1.65, 3.6.1.9
   dCTP + H2O → PPi + 2 H+ + dCMP  (cytosol)
   Genes: mfol:DXT68_01060

40. 5'-Nucleotidase (Dcmp) (rxn29952_c), EC 3.1.3.-, 3.1.3.5
   dCMP + H2O → Deoxycytidine + Phosphate  (cytosol)
   Genes: ibu:IB211_02952c or bln:Blon_2163

41. dCDP nucleotidohydrolase (rxn01221_c), EC 3.6.1.12, 3.6.1.6
   H2O + dCDP → Phosphate + 2 H+ + dCMP  (cytosol)
   Genes: mfol:DXT68_01060

42. Deoxythymidine Triphosphate:Dna Deoxynucleotidyltransferase (Dna-Directed) (rxn05819_c), EC 2.7.7.7
   PPi → TTP  (cytosol)
   Genes: cun:Cul210932_0991 or sma:SAVERM_2004 or psj:PSJM300_01935 or cun:Cul210932_1033 or cun:Cul210932_0208 or cul:CULC22_00002 or kbs:EPA93_43445 or rca:Rcas_1545 or cun:Cul210932_0220 or mic:Mic7113_6438 or cul:CULC22_01493 or aae:aq_1855 or apb:SAR116_1268 or cuj:CUL131002_1670c or mesp:C1M53_11155 or cun:Cul210932_0957 or rht:NT26_3932 or fia:NA23_03730 or cun:Cul210932_1556 or cun:Cul210932_0285 or sphd:HY78_02190

43. Polyribonucleotide:Phosphate Uridylyltransferase (rxn05843_c), EC 2.7.7.8
   Phosphate → UDP  (cytosol)
   Genes: bbgw:UT28_C0001G0514 or cun:Cul210932_1447

44. Polyribonucleotide:Phosphate Cytidylyltransferase (rxn05845_c), EC 2.7.7.8
   Phosphate → CDP  (cytosol)
   Genes: bbgw:UT28_C0001G0514 or cun:Cul210932_1447

45. Cytidylate Kinase (rxn27766_c), EC 2.7.4.14, 2.7.4.25
   ATP + CMP + H+ ⇌ ADP + CDP  (cytosol)
   Genes: cue:CULC0102_1155

46. ATP:CDP phosphotransferase (rxn32981_c), EC 2.7.4.6
   ATP + CDP ⇌ ADP + CTP  (cytosol)
   Genes: cuc:CULC809_01670

47. CTP aminohydrolase (rxn00407_c), EC 3.5.4.13
   H2O + CTP + H+ ⇌ NH3 + UTP  (cytosol)
   Genes: cul:CULC22_02161

48. UTP:cytidine 5'-phosphotransferase (rxn00368_c), EC 2.7.1.48
   UTP + Cytidine ⇌ UDP + CMP + H+  (cytosol)
   Genes: dva:DAD186_15460

49. CTP synthase (rxn33242_c), EC 6.3.4.2
   H2O + ATP + L-Glutamine + UTP → ADP + Phosphate + L-Glutamate + CTP + 2 H+  (cytosol)
   Genes: hhm:BN341_18130

50. Utp:Ammonia Ligase (Adp-Forming) (rxn32058_c), EC 6.3.4.2
   ATP + NH3 + UTP → ADP + Phosphate + CTP + 2 H+  (cytosol)
   Genes: hhm:BN341_18130

51. ATP:UDP phosphotransferase (rxn33550_c), EC 2.7.4.6
   ATP + UDP ⇌ ADP + UTP  (cytosol)
   Genes: cuc:CULC809_01670

52. UTP:RNA uridylyltransferase (rxn05848_c), EC 2.7.7.48, 2.7.7.52, 2.7.7.6
   PPi → UTP  (cytosol)
   Genes: cul:CULC22_00443 or cun:Cul210932_0386 or cun:Cul210932_1292 or cun:Cul210932_0385

53. Ctp:Rna Cytidylyltransferase (Dna-Directed) (rxn05847_c), EC 2.7.7.48, 2.7.7.6
   PPi → CTP  (cytosol)
   Genes: cul:CULC22_00443 or cun:Cul210932_0386 or cun:Cul210932_1292 or cun:Cul210932_0385

54. 2',3'-Cyclic UMP 3'-nucleotidohydrolase (rxn19341_c), EC 3.1.4.16
   2',3'-Cyclic UMP + H2O ⇌ 3'-UMP + H+  (cytosol)
   Genes: ibu:IB211_02952c

55. 3'-nucleotidase (3'-UMP) (rxn17767_c), EC 3.1.3.6
   H2O + 3'-UMP → Phosphate + Uridine  (cytosol)
   Genes: ibu:IB211_02952c

56. Cytidine-5'-Monophosphate Phosphohydrolase (rxn32982_c), EC 3.1.3.5, 3.1.3.91
   CMP + H2O → Cytidine + Phosphate  (cytosol)
   Genes: ibu:IB211_02952c or bln:Blon_2163

57. ATP:cytidine 5'-phosphotransferase (rxn00365_c), EC 2.7.1.-, 2.7.1.213, 2.7.1.48
   ATP + Cytidine ⇌ ADP + CMP + H+  (cytosol)
   Genes: dva:DAD186_15460

58. GTP:cytidine 5'-phosphotransferase (rxn00369_c), EC 2.7.1.-, 2.7.1.48
   GTP + Cytidine ⇌ GDP + CMP + H+  (cytosol)
   Genes: dva:DAD186_15460

59. 2',3'-Cyclic CMP 3'-nucleotidohydrolase (rxn19340_c), EC 3.1.4.16
   2',3'-Cyclic CMP + H2O ⇌ 3'-CMP + H+  (cytosol)
   Genes: ibu:IB211_02952c

60. 3'-nucleotidase (3'-cMP) (rxn17766_c), EC 3.1.3.6
   H2O + 3'-CMP → Phosphate + Cytidine  (cytosol)
   Genes: ibu:IB211_02952c

61. CARBPSYN-RXN (rxn38060_c), EC 6.3.5.5
   H2O + 2 ATP + L-Glutamine + H2CO3 → Carbamoylphosphate + 2 ADP + Phosphate + L-Glutamate + 2 H+  (cytosol)
   Genes: haxi:HAALTHF_04080n or cul:CULC22_01245 or cul:CULC22_01244

62. ASPCARBTRANS-RXN (rxn35448_c), EC 2.1.3.2
   L-Aspartate + Carbamoylphosphate → Phosphate + H+ + N-Carbamoyl-L-aspartate  (cytosol)
   Genes: cul:CULC22_01247

63. Dihydroorotase (rxn35449_c), EC 3.5.2.3
   N-Carbamoyl-L-aspartate + H+ ⇌ S-Dihydroorotate + H2O  (cytosol)
   Genes: cun:Cul210932_1298

64. (S)-dihydroorotate:quinone oxidoreductase (rxn31423_c), EC 1.3.5.2
   Chinone + S-Dihydroorotate ⇌ Quinol + Orotate  (cytosol)
   Genes: cuc:CULC809_01113

65. OPRT (rxn38243_c), EC 2.4.2.10
   Orotidylic acid + PPi + H+ ⇌ Orotate + PRPP  (cytosol)
   Genes: cuc:CULC809_01944

66. ODCase (rxn38244_c), EC 4.1.1.23
   H+ + Orotidylic acid → CO2 + UMP  (cytosol)
   Genes: cul:CULC22_01243

67. Cytidine-5'-Monophosphate Phosphoribohydrolase (rxn15049_c), EC 3.2.2.10
   H2O + CMP ⇌ Cytosine + alpha-D-Ribose 5-phosphate  (cytosol)
   Genes: ksd:KS2013_1280

68. P1,P4-Bis(5'-Uridyl)-Tetraphosphate Uridylohydrolase (rxn00714_c), EC 3.6.1.17
   UppppU + H2O → UTP + H+ + UMP  (cytosol)
   Genes: tth:TT_C1859

69. 3-Hydroxypropionate:Nadp+ Oxidoreductase (rxn16149_c), EC 1.1.1.-, 1.1.1.298
   Hydracrylic acid + NADP ⇌ NADPH + H+ + 3-Oxopropanoate  (cytosol)
   Genes: afd:Alfi_1752

70. Atp:2'-Deoxy-5-Hydroxymethylcytidine-5'-Diphosphate Phosphotransferase (rxn00107_c), EC 2.7.4.6
   2'-Deoxy-5-hydroxymethylcytidine-5'-diphosphate + ATP ⇌ 2'-Deoxy-5-hydroxymethylcytidine-5'-triphosphate + ADP  (cytosol)
   Genes: cuc:CULC809_01670